AGORA2 Bacteroides vulgatus dnLKV7: Purine synthesis
Organism: Bacteroides vulgatus dnLKV7
12 reactions and 14 genes.

- N6-(1,2-Dicarboxyethyl)-AMP <=> AMP + Fumarate in the cytosol. adenylsuccinate lyase (EC 4.3.2.2), encoded by (WP_005839180.1 or C800_RS14560) or (C800_RS14560 or WP_005839180.1).
- (S)-2-[5-Amino-1-(5-phospho-D-ribosyl)imidazole-4-carboxamido]succinate <=> 5-Amino-1-(5-Phospho-D-ribosyl)imidazole-4-carboxamide + Fumarate in the cytosol. adenylosuccinate lyase (EC 4.3.2.2), encoded by (C800_RS14560 or WP_005839180.1) or (WP_005839180.1 or C800_RS14560).
- 10-Formyltetrahydrofolate + 5-Amino-1-(5-Phospho-D-ribosyl)imidazole-4-carboxamide <=> 5-Formamido-1-(5-phospho-D-ribosyl)imidazole-4-carboxamide + 5,6,7,8-Tetrahydrofolate in the cytosol. Phosphoribosylaminoimidazolecarboxamide Formyltransferase (EC 2.1.2.3), encoded by 1235786.3.2320_12.peg or 1235786.3.4273_12.peg.
- H2O + IMP <=> 5-Formamido-1-(5-phospho-D-ribosyl)imidazole-4-carboxamide in the cytosol. IMP Cyclohydrolase (EC 2.1.2.3, 3.5.4.10), encoded by 1235786.3.2320_12.peg or 1235786.3.4273_12.peg.
- L-glutamine + H2O + 5-Phospho-alpha-D-ribose 1-diphosphate => L-glutamate + Diphosphate + 5-Phospho-beta-D-ribosylamine in the cytosol. Glutamine Phosphoribosyldiphosphate Amidotransferase (EC 2.4.2.14), encoded by 1235786.3.1329.peg or 1235786.3.1511.peg.
- ATP + Glycine + 5-Phospho-beta-D-ribosylamine => ADP + N1-(5-Phospho-D-ribosyl)glycinamide + H+ + phosphate in the cytosol. phosphoribosylglycinamide synthetase (EC 6.3.4.13), encoded by 1235786.3.3955.peg.
- 10-Formyltetrahydrofolate + N1-(5-Phospho-D-ribosyl)glycinamide => N2-Formyl-N1-(5-phospho-D-ribosyl)glycinamide + H+ + 5,6,7,8-Tetrahydrofolate in the cytosol. phosphoribosylglycinamide formyltransferase, irreversible (EC 2.1.2.2), encoded by 1235786.3.3907_3.peg.
- ATP + N2-Formyl-N1-(5-phospho-D-ribosyl)glycinamide + L-glutamine + H2O => ADP + 2-(Formamido)-N1-(5-phospho-D-ribosyl)acetamidine + L-glutamate + H+ + phosphate in the cytosol. Phosphoribosylformylglycinamidine Synthase (EC 6.3.5.3), encoded by 1235786.3.1901_5_6.peg or 1235786.3.1901_5_6.peg.
- ATP + 2-(Formamido)-N1-(5-phospho-D-ribosyl)acetamidine => ADP + 5-amino-1-(5-phospho-D-ribosyl)imidazole + 2 H+ + phosphate in the cytosol. phosphoribosylaminoimidazole synthase (EC 6.3.3.1), encoded by 1235786.3.1918_8.peg.
- 5-amino-1-(5-phospho-D-ribosyl)imidazole + ATP + Bicarbonate => 5-amino-1-(5-phospho-D-ribosyl)imidazole-4-carboxylate + ADP + H+ + phosphate in the cytosol. Phosphoribosylaminoimidazole carboxylase (EC 4.1.1.21), encoded by 1235786.3.4390_22.peg.
- 5-amino-1-(5-phospho-D-ribosyl)imidazole-4-carboxylate + L-aspartate + ATP => (S)-2-[5-Amino-1-(5-phospho-D-ribosyl)imidazole-4-carboxamido]succinate + ADP + H+ + phosphate in the cytosol. phosphoribosylaminoimidazolesuccinocarboxamide synthase (EC 6.3.2.6), encoded by 1235786.3.512_10.peg.
- ATP + Formate + N1-(5-Phospho-D-ribosyl)glycinamide => ADP + N2-Formyl-N1-(5-phospho-D-ribosyl)glycinamide + H+ + phosphate in the cytosol. GAR transformylase-T (EC 2.1.2.-), encoded by C800_RS16420 or WP_005843331.1.